EMBL GEMs Brevundimonas bacteroides DSM 4726: Nucleotide Metabolism
Organism: Brevundimonas bacteroides DSM 4726
3 reactions and 3 genes.
The model file names no subsystems; reactions are grouped by the subsystem or pathway that their identifiers have in BiGG, VMH, KEGG or MetaCyc, so a group may be only a fragment of its pathway.

1. Adenylate kinase (Inorganic triphosphate), EC 2.7.4.3
   AMP + Inorganic triphosphate <=> ADP + Diphosphate  (cytosol)
   Genes: WP_029417734.1

2. CTP synthase  NH3, EC 6.3.4.2
   ATP + Ammonium + UTP => ADP + CTP + 2 H+ + Phosphate  (cytosol)
   Genes: WP_029416228.1

3. 5-Methylcytosine aminohydrolase, EC 3.5.4.1
   H+ + H2O + 5-Methylcytosine <=> Ammonium + Thymine  (cytosol)
   Genes: WP_035293678.1

Genes: WP_029417734.1, WP_029416228.1, WP_035293678.1